One subsystem of iXL608_Methylocystis bryophila (xinlia/GEM_iXL608), a genome-scale metabolic model of Methylocystis bryophila: 3 reactions and 1 gene.
The model file names no subsystems; reactions are grouped by the subsystem or pathway that their identifiers have in BiGG, VMH, KEGG or MetaCyc, so a group may be only a fragment of its pathway.

1. GTP 7,8-8,9-dihydrolase Folate biosynthesis EC:3.5.4.16
   GTP + H2O + 4 H+ -> Formamidopyrimidine nucleoside triphosphate  (cytosol)
   Genes: DSM21852_02630
   KEGG R00428; MetaNetX MNXR138935

2. 2-Amino-4-hydroxy-6-(erythro-1,2,3-trihydroxypropyl) dihydropteridine triphosphate 7,8-8,9-dihydrolase Folate biosynthesis EC:3.5.4.16
   2-Amino-4-hydroxy-6-(erythro-1,2,3-trihydroxypropyl)dihydropteridine triphosphate + H2O + 4 H+ -> 2,5-Diamino-6-(5-triphosphoryl-3,4-trihydroxy-2-oxopentyl)- amino-4-oxopyrimidine  (cytosol)
   Genes: DSM21852_02630
   KEGG R04639; MetaNetX MNXR105370

3. GTP 7,8-8,9-dihydrolase Folate biosynthesis EC:3.5.4.16
   2,5-Diaminopyrimidine nucleoside triphosphate + 4 H+ -> 2,5-Diamino-6-(5-triphosphoryl-3,4-trihydroxy-2-oxopentyl)- amino-4-oxopyrimidine  (cytosol)
   Genes: DSM21852_02630
   KEGG R05048; MetaNetX MNXR105383

Subsystem: TETRAHYDROBIOPTERIN METABOLISM